# De Novo Triacylglycerol Biosynthesis TG(14:0/20:1(11Z)/20:3(8Z,11Z,14Z)) (SMP0088217, PW089236)

Organism: Rattus norvegicus
Category: Metabolic

## Description
A triglyceride (TG, triacylglycerol, TAG, or triacylglyceride) is an ester derived from glycerol and three fatty acids. Triglycerides are the main constituents of body fat in humans and other animals, as well as vegetable fat. They are also present in the blood to enable the bidirectional transference of adipose fat and blood glucose from the liver, and are a major component of human skin oils (Wikipedia). De novo biosynthesis of triglycerides is also known as the phosphatidic acid pathway, and it is mainly associated with the liver and adipose tissue. All membrane-localized enzymes are coloured dark green in the image. First, dihydroxyacetone phosphate (or glycerone phosphate) from glycolysis is used by the cytosolic enzyme glycerol-3-phosphate dehydrogenase [NAD(+)] to synthesize sn-glycerol 3-phosphate. Second, the mitochondrial outer membrane enzyme glycerol-3-phosphate acyltransferase esterifies an acyl-group to the sn-1 position of sn-glycerol 3-phosphate to form 1-acyl-sn-glycerol 3-phosphate (lysophosphatidic acid or LPA). The next three steps are localized to the endoplasmic reticulum membrane. The enzyme 1-acyl-sn-glycerol-3-phosphate acyltransferase converts LPA into phosphatidic acid (1,2-diacyl-sn-glycerol 3-phosphate) by esterifying an acyl-group to the sn-2 position of the glycerol backbone. Next, magnesium-dependent phosphatidate phosphatase catalyzes the conversion of phosphatidic acid into diacylglycerol. Last, the enzyme diacylglycerol O-acyltransferase synthesizes triacylglycerol from diacylglycerol and a fatty acyl-CoA.

## Proteins
Glycerol-3-phosphate dehydrogenase [NAD(+)] (Gpd1l, D3ZAP9); Glycerol-3-phosphate acyltransferase 2, mitochondrial (Gpat2, D3ZI76); 1-acylglycerol-3-phosphate O-acyltransferase 1; Lipin 2; Diacylglycerol O-acyltransferase 1 (Dgat1, Q9ERM3)

## Metabolites
Coenzyme A; DG(14:0/20:1(11Z)/0:0); Dihomo-gamma-Linolenoyl-CoA; Dihydroxyacetone phosphate; Glycerol 3-phosphate; Gondoyl-CoA; Hydrogen Ion; LPA(14:0/0:0); NAD; NADH; PA(14:0/20:1(11Z)); Phosphate; TG(14:0/20:1(11Z)/20:3(8Z,11Z,14Z)); Tetradecanoyl-CoA; Water

## Reactions and transport
1. NADH + Dihydroxyacetone phosphate + Hydrogen Ion => NAD + Glycerol 3-phosphate; catalysed by Glycerol-3-phosphate dehydrogenase [NAD(+)], cytoplasmic (Gpd1l)
2. Tetradecanoyl-CoA + Glycerol 3-phosphate => Coenzyme A + LPA(14:0/0:0); catalysed by Glycerol-3-phosphate acyltransferase 2, mitochondrial (Gpat2)
3. Transport: LPA(14:0/0:0) [Mitochondrial Outer Membrane] => LPA(14:0/0:0) [Endoplasmic Reticulum Membrane]
4. Gondoyl-CoA + LPA(14:0/0:0) => Coenzyme A + PA(14:0/20:1(11Z)); catalysed by 1-acylglycerol-3-phosphate O-acyltransferase 1
5. Water + PA(14:0/20:1(11Z)) => DG(14:0/20:1(11Z)/0:0) + Phosphate; catalysed by Lipin 2
6. Dihomo-gamma-Linolenoyl-CoA + DG(14:0/20:1(11Z)/0:0) => Coenzyme A + TG(14:0/20:1(11Z)/20:3(8Z,11Z,14Z)); catalysed by Diacylglycerol O-acyltransferase (Dgat1)

## Linked pathways
Glycolysis via Dihydroxyacetone phosphate